One subsystem of Stanieria-Cyanosphaera (paromita98/RECONSTRUCTION-OF-GENOME-SCALE-METABOLIC-MODEL), a genome-scale metabolic model of Stanieria cyanosphaera: 27 reactions and 2 genes.

reaction | equation | compartment | EC | gene rule | PMID
Adenosine 5'-monophosphate phosphohydrolase | H2O + AMP → Phosphate + Adenosine | cytosol | 3.1.3.5 | NC_019748_1_436623_435844 | -
Adenosine ribohydrolase | H2O + Adenosine → Adenine + D-Ribose | cytosol | 3.2.2.1 | NC_019748_1_3465368_3464475 | -
Xanthosine ribohydrolase | H2O + Xanthosine ⇌ D-Ribose + XAN | cytosol | 3.2.2.1 | NC_019748_1_3465368_3464475 | -
N-D-ribosylpurine ribohydrolase | H2O + Nebularine ⇌ D-Ribose + Purine | cytosol | 3.2.2.1 | NC_019748_1_3465368_3464475 | -
N-D-ribosylpurine ribohydrolase | H2O + Nebularine ⇌ Purine + beta-D-Ribofuranose | cytosol | 3.2.2.1 | NC_019748_1_3465368_3464475 | -
Adenosine ribohydrolase | H2O + Adenosine ⇌ Adenine + beta-D-Ribofuranose | cytosol | 3.2.2.1 | NC_019748_1_3465368_3464475 | -
Guanosine ribohydrolase | H2O + Guanosine ⇌ Guanine + beta-D-Ribofuranose | cytosol | 3.2.2.1 | NC_019748_1_3465368_3464475 | -
Inosine ribohydrolase | H2O + Inosine ⇌ HYXN + beta-D-Ribofuranose | cytosol | 3.2.2.1 | NC_019748_1_3465368_3464475 | -
Xanthosine ribohydrolase | H2O + Xanthosine ⇌ XAN + beta-D-Ribofuranose | cytosol | 3.2.2.1 | NC_019748_1_3465368_3464475 | -
Cytidine-5'-monophosphate phosphohydrolase | H2O + CMP → Phosphate + Cytidine | cytosol | 3.1.3.5 | NC_019748_1_436623_435844 | -
Uridine 5'-monophosphate phosphohydrolase | H2O + UMP → Phosphate + Uridine | cytosol | 3.1.3.5 | NC_019748_1_436623_435844 | -
Inosine 5'-monophosphate phosphohydrolase | H2O + IMP → Phosphate + Inosine | cytosol | 3.1.3.5 | NC_019748_1_436623_435844 | -
Inosine ribohydrolase | H2O + Inosine → D-Ribose + HYXN | cytosol | 3.2.2.1 | NC_019748_1_3465368_3464475 | -
Guanosine 5'-monophosphate phosphohydrolase | H2O + GMP → Phosphate + Guanosine | cytosol | 3.1.3.5 | NC_019748_1_436623_435844 | -
Guanosine ribohydrolase | H2O + Guanosine → D-Ribose + Guanine | cytosol | 3.2.2.1 | NC_019748_1_3465368_3464475 | -
Thymidylate 5'-phosphohydrolase | H2O + dTMP → Phosphate + Thymidine | cytosol | 3.1.3.5 | NC_019748_1_436623_435844 | -
2'-Deoxycytidine 5'-monophosphate phosphohydrolase | H2O + dCMP → Phosphate + Deoxycytidine | cytosol | 3.1.3.5 | NC_019748_1_436623_435844 | -
2'-Deoxyguanosine 5'-monophosphate phosphohydrolase | H2O + dGMP → Phosphate + Deoxyguanosine | cytosol | 3.1.3.5 | NC_019748_1_436623_435844 | -
2'-Deoxyadenosine 5'-monophosphate phosphohydrolase | H2O + dAMP → Phosphate + Deoxyadenosine | cytosol | 3.1.3.5 | NC_019748_1_436623_435844 | -
2'-Deoxyuridine 5'-monophosphate phosphohydrolase | H2O + dUMP → Phosphate + Deoxyuridine | cytosol | 3.1.3.5 | NC_019748_1_436623_435844 | -
Nicotinamide ribonucleotide phosphohydrolase | H2O + Nicotinamide ribonucleotide → Phosphate + N-Ribosylnicotinamide | cytosol | 3.1.3.5 | NC_019748_1_436623_435844 | -
N-Ribosylnicotinamide ribohydrolase | H2O + N-Ribosylnicotinamide → H+ + D-Ribose + Nicotinamide | cytosol | 3.2.2.1 | NC_019748_1_3465368_3464475 | -
N-ribosylnicotinamide ribohydrolase | H2O + N-Ribosylnicotinamide → H+ + Nicotinamide + beta-D-Ribofuranose | cytosol | 3.2.2.1 | NC_019748_1_3465368_3464475 | -
Xanthosine 5'-phosphate phosphohydrolase | H2O + XMP → Phosphate + Xanthosine | cytosol | 3.1.3.5 | NC_019748_1_436623_435844 | -
Nicotinate D-ribonucleotide phosphohydrolase | H2O + Nicotinate ribonucleotide → Phosphate + Nicotinate D-ribonucleoside | cytosol | 3.1.3.5 | NC_019748_1_436623_435844 | -
5'-ribonucleotide phosphohydrolase | H2O + 5'-Ribonucleotide → Phosphate + H+ + Ribonucleoside | cytosol | 3.1.3.5 | NC_019748_1_436623_435844 | -
5'-nucleotidase (dIMP) | H2O + dIMP → Phosphate + Deoxyinosine | cytosol | 3.1.3.5 | NC_019748_1_436623_435844 | -

Subsystem: guanosine nucleotides degradation II